A KEGG organism pathway
Organism: Bremerella volcania (Prokaryotes > Bacteria > Planctomycetota > Bremerella) (part 2 of 7)
Genes are placed on KEGG's reference pathway by orthology. The organism may not use every step.

Reaction sequence 8:
7. Coproporphyrinogen III <=> Coproporphyrin III. Coproporphyrinogen III + 3 Oxygen <=> Coproporphyrin III + 3 Hydrogen peroxide (R04178, EC 1.3.3.15). Catalysed by protoporphyrinogen/coproporphyrinogen III oxidase: hemY_2 (Pan97_37000).
8. Coproporphyrin III <=> Fe-coproporphyrin III. Fe-coproporphyrin III + 2 H+ <=> Coproporphyrin III + Fe2+ (R11329, EC 4.99.1.9). Catalysed by protoporphyrin/coproporphyrin ferrochelatase: hemH (Pan97_46480).
9. Fe-coproporphyrin III <=> Heme. Fe-coproporphyrin III + 2 Hydrogen peroxide <=> Heme + 2 CO2 + 4 H2O (R11522, EC 1.3.98.5). Catalysed by hydrogen peroxide-dependent heme synthase: Pan97_32450.

Reaction sequence 9:
1. L-Aspartate <=> 4-Phospho-L-aspartate. ATP + L-Aspartate <=> ADP + 4-Phospho-L-aspartate (R00480, EC 2.7.2.4). Catalysed by aspartate kinase: lysC (Pan97_30520).
2. 4-Phospho-L-aspartate <=> L-Aspartate 4-semialdehyde. L-Aspartate 4-semialdehyde + Orthophosphate + NADP+ <=> 4-Phospho-L-aspartate + NADPH + H+ (R02291, EC 1.2.1.11). Catalysed by aspartate-semialdehyde dehydrogenase: asd2 (Pan97_17260).
3. L-Aspartate 4-semialdehyde <=> (2S,4S)-4-Hydroxy-2,3,4,5-tetrahydrodipicolinate. L-Aspartate 4-semialdehyde + Pyruvate <=> (2S,4S)-4-Hydroxy-2,3,4,5-tetrahydrodipicolinate + H2O (R10147, EC 4.3.3.7). Catalysed by 4-hydroxy-tetrahydrodipicolinate synthase: dapA_2 (Pan97_26070).
4. (2S,4S)-4-Hydroxy-2,3,4,5-tetrahydrodipicolinate <=> 2,3,4,5-Tetrahydrodipicolinate. 2,3,4,5-Tetrahydrodipicolinate + NAD+ + H2O <=> (2S,4S)-4-Hydroxy-2,3,4,5-tetrahydrodipicolinate + NADH + H+ (R04198, EC 1.17.1.8). Catalysed by 4-hydroxy-tetrahydrodipicolinate reductase: dapB (Pan97_10300). Alternatively: 2,3,4,5-Tetrahydrodipicolinate + NADP+ + H2O <=> (2S,4S)-4-Hydroxy-2,3,4,5-tetrahydrodipicolinate + NADPH + H+ (R04199, EC 1.17.1.8). Catalysed by 4-hydroxy-tetrahydrodipicolinate reductase: dapB.
5. 2,3,4,5-Tetrahydrodipicolinate <=> LL-2,6-Diaminoheptanedioate. LL-2,6-Diaminoheptanedioate + 2-Oxoglutarate <=> 2,3,4,5-Tetrahydrodipicolinate + L-Glutamate + H2O (R07613, EC 2.6.1.83). Catalysed by LL-diaminopimelate aminotransferase: dapL (Pan97_48660).
6. LL-2,6-Diaminoheptanedioate <=> meso-2,6-Diaminoheptanedioate (R02735, EC 5.1.1.7). Catalysed by diaminopimelate epimerase: dapF (Pan97_19250).
7. meso-2,6-Diaminoheptanedioate <=> L-Lysine. meso-2,6-Diaminoheptanedioate <=> L-Lysine + CO2 (R00451, EC 4.1.1.20). Catalysed by diaminopimelate decarboxylase: lysA (Pan97_53120).

Reaction sequence 10:
1. ADP <=> dADP. dADP + Thioredoxin disulfide + H2O <=> Thioredoxin + ADP (R02017, EC 1.17.4.1). Catalysed by ribonucleoside-diphosphate reductase alpha chain: nrdA (Pan97_22880); ribonucleoside-diphosphate reductase beta chain: nrdB (Pan97_22890).
2. dADP <=> dATP. ATP + dADP <=> ADP + dATP (R01137, EC 2.7.4.6). Catalysed by nucleoside-diphosphate kinase: ndk (Pan97_27280).
3. New starting compound: GDP <=> dGDP. dGDP + Thioredoxin disulfide + H2O <=> GDP + Thioredoxin (R02019, EC 1.17.4.1). Catalysed by ribonucleoside-diphosphate reductase alpha chain: nrdA; ribonucleoside-diphosphate reductase beta chain: nrdB.
4. dGDP <=> dGTP. ATP + dGDP <=> ADP + dGTP (R01857, EC 2.7.4.6). Catalysed by nucleoside-diphosphate kinase: ndk.
5. New starting compound: CDP <=> dCDP. dCDP + Thioredoxin disulfide + H2O <=> Thioredoxin + CDP (R02024, EC 1.17.4.1). Catalysed by ribonucleoside-diphosphate reductase alpha chain: nrdA; ribonucleoside-diphosphate reductase beta chain: nrdB.
6. dCDP <=> dCTP. ATP + dCDP <=> ADP + dCTP (R02326, EC 2.7.4.6). Catalysed by nucleoside-diphosphate kinase: ndk.
7. New starting compound: UDP <=> dUDP. dUDP + Thioredoxin disulfide + H2O <=> Thioredoxin + UDP (R02018, EC 1.17.4.1). Catalysed by ribonucleoside-diphosphate reductase alpha chain: nrdA; ribonucleoside-diphosphate reductase beta chain: nrdB.
8. dUDP <=> dUTP. ATP + dUDP <=> ADP + dUTP (R02331, EC 2.7.4.6). Catalysed by nucleoside-diphosphate kinase: ndk.

Reaction sequence 11:
1. Oxaloacetate <=> Phosphoenolpyruvate. ATP + Oxaloacetate <=> ADP + Phosphoenolpyruvate + CO2 (R00341, EC 4.1.1.49). Catalysed by phosphoenolpyruvate carboxykinase (ATP): pckA (Pan97_31190).
2. Phosphoenolpyruvate <=> 2-Phospho-D-glycerate. Reaction R00658 (eno_1, eno_2), as in step 9 of reaction sequence 7.
3. 2-Phospho-D-glycerate <=> 3-Phospho-D-glycerate. Reaction R01518 (gpmA, Pan97_12000, Pan97_30510), as in step 8 of reaction sequence 7.
4. 3-Phospho-D-glycerate <=> 3-Phospho-D-glyceroyl phosphate. Reaction R01512 (pgk_tpi, pgk), as in step 7 of reaction sequence 7.
5. 3-Phospho-D-glyceroyl phosphate <=> D-Glyceraldehyde 3-phosphate. Reaction R01061 (gapA, gap), as in step 6 of reaction sequence 7.
6. D-Glyceraldehyde 3-phosphate <=> Glycerone phosphate. Reaction R01015 (Pan97_35530), as in step 5 of reaction sequence 7.
7. Glycerone phosphate + D-Glyceraldehyde 3-phosphate <=> D-Fructose 1,6-bisphosphate. Reaction R01068 (fda_1, fda_2, fbaB), as in step 4 of reaction sequence 7.
8. D-Fructose 1,6-bisphosphate <=> D-Fructose 6-phosphate. D-Fructose 1,6-bisphosphate + H2O <=> D-Fructose 6-phosphate + Orthophosphate (R00762, EC 3.1.3.11). Catalysed by fructose-1,6-bisphosphatase III: fbp (Pan97_06750).

Reaction sequence 12:
1. GTP <=> Formamidopyrimidine nucleoside triphosphate. GTP + H2O <=> Formamidopyrimidine nucleoside triphosphate (R00428, EC 3.5.4.16). Catalysed by GTP cyclohydrolase IB: folE2 (Pan97_05540).
2. Formamidopyrimidine nucleoside triphosphate <=> 2,5-Diaminopyrimidine nucleoside triphosphate. Formamidopyrimidine nucleoside triphosphate + H2O <=> 2,5-Diaminopyrimidine nucleoside triphosphate + Formate (R05046, EC 3.5.4.16). Catalysed by GTP cyclohydrolase IB: folE2.
3. 2,5-Diaminopyrimidine nucleoside triphosphate <=> 2,5-Diamino-6-(5'-triphosphoryl-3',4'-trihydroxy-2'-oxopentyl)-amino-4-oxopyrimidine (R05048, EC 3.5.4.16). Catalysed by GTP cyclohydrolase IB: folE2.
4. 2,5-Diamino-6-(5'-triphosphoryl-3',4'-trihydroxy-2'-oxopentyl)-amino-4-oxopyrimidine <=> 7,8-Dihydroneopterin 3'-triphosphate. 7,8-Dihydroneopterin 3'-triphosphate + H2O <=> 2,5-Diamino-6-(5'-triphosphoryl-3',4'-trihydroxy-2'-oxopentyl)-amino-4-oxopyrimidine (R04639, EC 3.5.4.16). Catalysed by GTP cyclohydrolase IB: folE2.
5. 7,8-Dihydroneopterin 3'-triphosphate <=> 6-Carboxy-5,6,7,8-tetrahydropterin. 7,8-Dihydroneopterin 3'-triphosphate + H2O <=> 6-Carboxy-5,6,7,8-tetrahydropterin + Acetaldehyde + Triphosphate (R09959, EC 4.1.2.50). Catalysed by 6-pyruvoyltetrahydropterin/6-carboxytetrahydropterin synthase: queD (Pan97_07920), Pan97_23500, Pan97_27230.
6. 6-Carboxy-5,6,7,8-tetrahydropterin <=> 7-Carboxy-7-carbaguanine. 6-Carboxy-5,6,7,8-tetrahydropterin <=> 7-Carboxy-7-carbaguanine + Ammonia (R10002, EC 4.3.99.3). Catalysed by 7-carboxy-7-deazaguanine synthase: queE (Pan97_09020).
7. 7-Carboxy-7-carbaguanine <=> 7-Cyano-7-carbaguanine. 2 ATP + Ammonia + 7-Carboxy-7-carbaguanine <=> 2 AMP + 2 Diphosphate + 7-Cyano-7-carbaguanine (R09978, EC 6.3.4.20). Catalysed by 7-cyano-7-deazaguanine synthase: queC (Pan97_50930).
8. 7-Cyano-7-carbaguanine <=> 7-Aminomethyl-7-carbaguanine. 7-Aminomethyl-7-carbaguanine + 2 NADP+ <=> 7-Cyano-7-carbaguanine + 2 NADPH + 2 H+ (R07605, EC 1.7.1.13). Catalysed by 7-cyano-7-deazaguanine reductase: queF (Pan97_09010).

Reaction sequence 13:
1. Phosphoenolpyruvate + D-Erythrose 4-phosphate <=> 2-Dehydro-3-deoxy-D-arabino-heptonate 7-phosphate. Phosphoenolpyruvate + D-Erythrose 4-phosphate + H2O <=> 2-Dehydro-3-deoxy-D-arabino-heptonate 7-phosphate + Orthophosphate (R01826, EC 2.5.1.54). Catalysed by 3-deoxy-7-phosphoheptulonate synthase: aroF_2 (Pan97_37720); 3-deoxy-7-phosphoheptulonate synthase: aroF_1 (Pan97_13840).
2. 2-Dehydro-3-deoxy-D-arabino-heptonate 7-phosphate <=> 3-Dehydroquinate. 2-Dehydro-3-deoxy-D-arabino-heptonate 7-phosphate <=> 3-Dehydroquinate + Orthophosphate (R03083, EC 4.2.3.4). Catalysed by 3-dehydroquinate synthase: aroB (Pan97_26670).
3. 3-Dehydroquinate <=> 3-Dehydroshikimate. 3-Dehydroquinate <=> 3-Dehydroshikimate + H2O (R03084, EC 4.2.1.10). Catalysed by 3-dehydroquinate dehydratase / shikimate dehydrogenase: aroE_2 (Pan97_15210).
4. 3-Dehydroshikimate <=> Shikimate. Shikimate + NADP+ <=> 3-Dehydroshikimate + NADPH + H+ (R02413, EC 1.1.1.25). Catalysed by 3-dehydroquinate dehydratase / shikimate dehydrogenase: aroE_2.
5. Shikimate <=> Shikimate 3-phosphate. ATP + Shikimate <=> ADP + Shikimate 3-phosphate (R02412, EC 2.7.1.71). Catalysed by shikimate kinase: aroL (Pan97_15220), aroK (Pan97_29670).
6. Shikimate 3-phosphate <=> 5-O-(1-Carboxyvinyl)-3-phosphoshikimate. Phosphoenolpyruvate + Shikimate 3-phosphate <=> Orthophosphate + 5-O-(1-Carboxyvinyl)-3-phosphoshikimate (R03460, EC 2.5.1.19). Catalysed by 3-phosphoshikimate 1-carboxyvinyltransferase: aroA (Pan97_31460).
7. 5-O-(1-Carboxyvinyl)-3-phosphoshikimate <=> Chorismate. 5-O-(1-Carboxyvinyl)-3-phosphoshikimate <=> Chorismate + Orthophosphate (R01714, EC 4.2.3.5). Catalysed by chorismate synthase: aroC (Pan97_10610).

Reaction sequence 14:
1. Chorismate <=> Anthranilate. Chorismate + Ammonia <=> Anthranilate + Pyruvate + H2O (R00985, EC 4.1.3.27). Catalysed by anthranilate synthase component I: trpE (Pan97_18410); anthranilate synthase component II: pabA_1 (Pan97_26030). Alternatively: Chorismate + L-Glutamine <=> Anthranilate + Pyruvate + L-Glutamate (R00986, EC 4.1.3.27). Catalysed by anthranilate synthase component I: trpE; anthranilate synthase component II: pabA_1.
2. Anthranilate <=> N-(5-Phospho-D-ribosyl)anthranilate. N-(5-Phospho-D-ribosyl)anthranilate + Diphosphate <=> Anthranilate + 5-Phospho-alpha-D-ribose 1-diphosphate (R01073, EC 2.4.2.18). Catalysed by anthranilate phosphoribosyltransferase: trpD (Pan97_09070).
3. N-(5-Phospho-D-ribosyl)anthranilate <=> 1-(2-Carboxyphenylamino)-1-deoxy-D-ribulose 5-phosphate (R03509, EC 5.3.1.24). Catalysed by phosphoribosylanthranilate isomerase: trpF (Pan97_43140).
4. 1-(2-Carboxyphenylamino)-1-deoxy-D-ribulose 5-phosphate <=> Indoleglycerol phosphate. 1-(2-Carboxyphenylamino)-1-deoxy-D-ribulose 5-phosphate <=> Indoleglycerol phosphate + CO2 + H2O (R03508, EC 4.1.1.48). Catalysed by indole-3-glycerol phosphate synthase: trpC (Pan97_01220).
5. Indoleglycerol phosphate <=> L-Tryptophan. L-Serine + Indoleglycerol phosphate <=> L-Tryptophan + D-Glyceraldehyde 3-phosphate + H2O (R02722, EC 4.2.1.20). Catalysed by tryptophan synthase alpha chain: trpA (Pan97_18230); tryptophan synthase beta chain: trpB (Pan97_18240).

Reaction sequence 15:
1. L-Glutamate <=> N-Acetyl-L-glutamate. Acetyl-CoA + L-Glutamate <=> CoA + N-Acetyl-L-glutamate (R00259, EC 2.3.1.1). Catalysed by glutamate N-acetyltransferase / amino-acid N-acetyltransferase: argJ (Pan97_35950).
2. N-Acetyl-L-glutamate <=> N-Acetyl-L-glutamate 5-phosphate. ATP + N-Acetyl-L-glutamate <=> ADP + N-Acetyl-L-glutamate 5-phosphate (R02649, EC 2.7.2.8). Catalysed by acetylglutamate kinase: argB (Pan97_50560).
3. N-Acetyl-L-glutamate 5-phosphate <=> N-Acetyl-L-glutamate 5-semialdehyde. N-Acetyl-L-glutamate 5-semialdehyde + Orthophosphate + NADP+ <=> N-Acetyl-L-glutamate 5-phosphate + NADPH + H+ (R03443, EC 1.2.1.38). Catalysed by N-acetyl-gamma-glutamyl-phosphate reductase: argC (Pan97_35960).
4. N-Acetyl-L-glutamate 5-semialdehyde <=> N-Acetylornithine. N-Acetylornithine + 2-Oxoglutarate <=> N-Acetyl-L-glutamate 5-semialdehyde + L-Glutamate (R02283, EC 2.6.1.11). Catalysed by acetylornithine/N-succinyldiaminopimelate aminotransferase: argD_2 (Pan97_50550).
5. N-Acetylornithine <=> L-Ornithine. N-Acetylornithine + H2O <=> Acetate + L-Ornithine (R00669, EC 3.5.1.16). Catalysed by acetylornithine deacetylase: argE (Pan97_13550). Alternatively: N-Acetylornithine + L-Glutamate <=> L-Ornithine + N-Acetyl-L-glutamate (R02282, EC 2.3.1.35). Catalysed by glutamate N-acetyltransferase / amino-acid N-acetyltransferase: argJ.

Reaction sequence 16:
1. IMP <=> Xanthosine 5'-phosphate. IMP + NAD+ + H2O <=> Xanthosine 5'-phosphate + NADH + H+ (R01130, EC 1.1.1.205). Catalysed by IMP dehydrogenase: guaB (Pan97_20240).
2. Xanthosine 5'-phosphate <=> GMP. ATP + Xanthosine 5'-phosphate + Ammonia <=> AMP + Diphosphate + GMP (R01230, EC 6.3.5.2). Catalysed by GMP synthase (glutamine-hydrolysing): guaA_1 (Pan97_10490), guaA_2 (Pan97_20090). Alternatively: ATP + Xanthosine 5'-phosphate + L-Glutamine + H2O <=> AMP + Diphosphate + GMP + L-Glutamate (R01231, EC 6.3.5.2). Catalysed by GMP synthase (glutamine-hydrolysing): guaA_1, guaA_2.
3. GMP <=> GDP. ATP + GMP <=> ADP + GDP (R00332, EC 2.7.4.8). Catalysed by guanylate kinase: gmk (Pan97_35560).
4. GDP <=> GTP. ATP + GDP <=> ADP + GTP (R00330, EC 2.7.4.6). Catalysed by nucleoside-diphosphate kinase: ndk.

Reaction sequence 17:
1. UMP <=> UDP. ATP + UMP <=> ADP + UDP (R00158, EC 2.7.4.22). Catalysed by uridylate kinase: pyrH (Pan97_43560).
2. UDP <=> UTP. ATP + UDP <=> ADP + UTP (R00156, EC 2.7.4.6). Catalysed by nucleoside-diphosphate kinase: ndk.
3. UTP <=> CTP. ATP + UTP + Ammonia <=> ADP + Orthophosphate + CTP (R00571, EC 6.3.4.2). Catalysed by CTP synthase: pyrG (Pan97_41450). Alternatively: ATP + UTP + L-Glutamine + H2O <=> ADP + Orthophosphate + CTP + L-Glutamate (R00573, EC 6.3.4.2). Catalysed by CTP synthase: pyrG.
4. CTP <=> CDP. ATP + CDP <=> ADP + CTP (R00570, EC 2.7.4.6). Catalysed by nucleoside-diphosphate kinase: ndk.

Reaction sequence 18:
1. L-Aspartate <=> 4-Phospho-L-aspartate. Reaction R00480 (lysC), as in step 1 of reaction sequence 9.
2. 4-Phospho-L-aspartate <=> L-Aspartate 4-semialdehyde. Reaction R02291 (asd2), as in step 2 of reaction sequence 9.
3. L-Aspartate 4-semialdehyde <=> L-2,4-Diaminobutanoate. L-Glutamate + L-Aspartate 4-semialdehyde <=> 2-Oxoglutarate + L-2,4-Diaminobutanoate (R06977, EC 2.6.1.76). Catalysed by diaminobutyrate-2-oxoglutarate transaminase: ectB (Pan97_41990).
4. L-2,4-Diaminobutanoate <=> N(gamma)-Acetyldiaminobutyrate. L-2,4-Diaminobutanoate + Acetyl-CoA <=> N(gamma)-Acetyldiaminobutyrate + CoA (R06978, EC 2.3.1.178). Catalysed by L-2,4-diaminobutyric acid acetyltransferase: ectA (Pan97_42000).
5. N(gamma)-Acetyldiaminobutyrate <=> Ectoine. N(gamma)-Acetyldiaminobutyrate <=> H2O + Ectoine (R06979, EC 4.2.1.108). Catalysed by L-ectoine synthase: ectC (Pan97_41980).

Reaction sequence 19:
1. L-Aspartate <=> Iminoaspartate. L-Aspartate + Oxygen <=> Iminoaspartate + Hydrogen peroxide (R00481, EC 1.4.3.16). Catalysed by L-aspartate oxidase: nadB (Pan97_16870).
2. Iminoaspartate <=> Quinolinate. Quinolinate + 2 H2O + Orthophosphate <=> Iminoaspartate + Glycerone phosphate (R04292, EC 2.5.1.72). Catalysed by quinolinate synthase: nadA (Pan97_02180).
3. Quinolinate <=> Nicotinate D-ribonucleotide. Nicotinate D-ribonucleotide + Diphosphate + CO2 <=> Quinolinate + 5-Phospho-alpha-D-ribose 1-diphosphate (R03348, EC 2.4.2.19). Catalysed by nicotinate-nucleotide pyrophosphorylase (carboxylating): nadC (Pan97_20960).
4. Nicotinate D-ribonucleotide <=> Deamino-NAD+. ATP + Nicotinate D-ribonucleotide <=> Diphosphate + Deamino-NAD+ (R03005, EC 2.7.7.18). Catalysed by nicotinate-nucleotide adenylyltransferase: nadD_1 (Pan97_13870).
5. Deamino-NAD+ <=> NAD+. ATP + Deamino-NAD+ + L-Glutamine + H2O <=> AMP + Diphosphate + NAD+ + L-Glutamate (R00257, EC 6.3.5.1). Catalysed by NAD+ synthase (glutamine-hydrolysing): nadE (Pan97_31910).

Reaction sequence 20:
1. Pantothenate <=> D-4'-Phosphopantothenate. ATP + Pantothenate <=> ADP + D-4'-Phosphopantothenate (R03018, EC 2.7.1.33). Catalysed by type III pantothenate kinase: coaX (Pan97_02140).
2. D-4'-Phosphopantothenate <=> (R)-4'-Phosphopantothenoyl-L-cysteine. CTP + D-4'-Phosphopantothenate + L-Cysteine <=> CMP + Diphosphate + (R)-4'-Phosphopantothenoyl-L-cysteine (R04231, EC 6.3.2.5). Catalysed by phosphopantothenoylcysteine decarboxylase / phosphopantothenate---cysteine ligase: coaBC_2 (Pan97_36660).
3. (R)-4'-Phosphopantothenoyl-L-cysteine <=> Pantetheine 4'-phosphate. (R)-4'-Phosphopantothenoyl-L-cysteine <=> Pantetheine 4'-phosphate + CO2 (R03269, EC 4.1.1.36). Catalysed by phosphopantothenoylcysteine decarboxylase / phosphopantothenate---cysteine ligase: coaBC_2.
4. Pantetheine 4'-phosphate <=> Dephospho-CoA. ATP + Pantetheine 4'-phosphate <=> Diphosphate + Dephospho-CoA (R03035, EC 2.7.7.3). Catalysed by pantetheine-phosphate adenylyltransferase: coaD (Pan97_18450).
5. Dephospho-CoA <=> CoA. ATP + Dephospho-CoA <=> ADP + CoA (R00130, EC 2.7.1.24). Catalysed by dephospho-CoA kinase: coaE (Pan97_13470).

Reaction sequence 21:
1. Pimeloyl-[acyl-carrier protein] <=> 8-Amino-7-oxononanoate. Pimeloyl-[acyl-carrier protein] + L-Alanine <=> 8-Amino-7-oxononanoate + Acyl-carrier protein + CO2 (R10124, EC 2.3.1.47). Catalysed by 8-amino-7-oxononanoate synthase: bioF (Pan97_47520).
2. New starting compound: Pimeloyl-CoA <=> 8-Amino-7-oxononanoate. Pimeloyl-CoA + L-Alanine <=> 8-Amino-7-oxononanoate + CoA + CO2 (R03210, EC 2.3.1.47). Catalysed by 8-amino-7-oxononanoate synthase: bioF.
3. 8-Amino-7-oxononanoate <=> 7,8-Diaminononanoate. S-Adenosyl-L-methionine + 8-Amino-7-oxononanoate <=> S-Adenosyl-4-methylthio-2-oxobutanoate + 7,8-Diaminononanoate (R03231, EC 2.6.1.62). Catalysed by adenosylmethionine---8-amino-7-oxononanoate aminotransferase: bioK (Pan97_10500).
4. 7,8-Diaminononanoate <=> Dethiobiotin. ATP + 7,8-Diaminononanoate + CO2 <=> ADP + Orthophosphate + Dethiobiotin (R03182, EC 6.3.3.3). Catalysed by dethiobiotin synthetase: bioD1 (Pan97_01610).
5. Dethiobiotin <=> Biotin. Dethiobiotin + Sulfur donor + 2 S-Adenosyl-L-methionine + 2 e- + 2 H+ <=> Biotin + 2 L-Methionine + 2 5'-Deoxyadenosine (R01078, EC 2.8.1.6). Catalysed by biotin synthase: bioB (Pan97_20600).

Reaction sequence 22:
1. GTP <=> (8S)-3',8-Cyclo-7,8-dihydroguanosine 5'-triphosphate. GTP + S-Adenosyl-L-methionine + Reduced acceptor <=> (8S)-3',8-Cyclo-7,8-dihydroguanosine 5'-triphosphate + 5'-Deoxyadenosine + L-Methionine + Acceptor (R09394, EC 4.1.99.22). Catalysed by GTP 3',8-cyclase: moaA_3 (Pan97_34200).
2. (8S)-3',8-Cyclo-7,8-dihydroguanosine 5'-triphosphate <=> Precursor Z. (8S)-3',8-Cyclo-7,8-dihydroguanosine 5'-triphosphate + H2O <=> Precursor Z + Diphosphate (R11372, EC 4.6.1.17). Catalysed by cyclic pyranopterin monophosphate synthase: moaC (Pan97_23650).
3. Precursor Z <=> Molybdopterin. Precursor Z + 2 Thiocarboxy-[sulfur-carrier protein] <=> Molybdopterin + 2 Sulfur-carrier protein (R09395, EC 2.8.1.12). Catalysed by molybdopterin synthase catalytic subunit: moaE (Pan97_34190).
4. Molybdopterin <=> Adenylated molybdopterin. ATP + Molybdopterin <=> Diphosphate + Adenylated molybdopterin (R09726, EC 2.7.7.75). Catalysed by molybdopterin adenylyltransferase: mog (Pan97_07910).
5. Adenylated molybdopterin <=> Molybdoenzyme molybdenum cofactor. Adenylated molybdopterin + Molybdate <=> Molybdoenzyme molybdenum cofactor + AMP + H2O (R09735, EC 2.10.1.1). Catalysed by molybdopterin molybdotransferase: moeA (Pan97_53250).

Reaction sequence 23:
1. D-Fructose 6-phosphate <=> D-Mannose 6-phosphate. D-Mannose 6-phosphate <=> D-Fructose 6-phosphate (R00772, EC 5.3.1.8). Catalysed by mannose-6-phosphate isomerase: gmuF (Pan97_18560).
2. D-Mannose 6-phosphate <=> D-Mannose 1-phosphate (R01818, EC 5.4.2.8). Catalysed by phosphomannomutase: glmM (Pan97_40470).
3. D-Mannose 1-phosphate <=> GDP-mannose. GTP + D-Mannose 1-phosphate <=> Diphosphate + GDP-mannose (R00885, EC 2.7.7.13). Catalysed by mannose-1-phosphate guanylyltransferase: manC (Pan97_11010).
4. GDP-mannose <=> GDP-4-dehydro-6-deoxy-D-mannose. GDP-mannose <=> GDP-4-dehydro-6-deoxy-D-mannose + H2O (R00888, EC 4.2.1.47). Catalysed by GDPmannose 4,6-dehydratase: gmd_1 (Pan97_02110), gmd_2 (Pan97_45490).
5. GDP-4-dehydro-6-deoxy-D-mannose <=> GDP-4-amino-4,6-dideoxy-alpha-D-mannose. GDP-4-amino-4,6-dideoxy-alpha-D-mannose + 2-Oxoglutarate <=> GDP-4-dehydro-6-deoxy-D-mannose + L-Glutamate (R10460, EC 2.6.1.102). Catalysed by perosamine synthetase: btrR (Pan97_10750).

Reaction sequence 24:
1. IMP <=> N6-(1,2-Dicarboxyethyl)-AMP. GTP + IMP + L-Aspartate <=> GDP + Orthophosphate + N6-(1,2-Dicarboxyethyl)-AMP (R01135, EC 6.3.4.4). Catalysed by adenylosuccinate synthase: purA (Pan97_40660).
2. N6-(1,2-Dicarboxyethyl)-AMP <=> AMP. N6-(1,2-Dicarboxyethyl)-AMP <=> Fumarate + AMP (R01083, EC 4.3.2.2). Catalysed by adenylosuccinate lyase: purB.
3. AMP <=> ADP. ATP + AMP <=> 2 ADP (R00127, EC 2.7.4.3). Catalysed by adenylate kinase: adk_1 (Pan97_47600), adk_2 (Pan97_48010).
4. ADP <=> ATP. ATP + NDP <=> ADP + Nucleoside triphosphate (R00331, EC 2.7.4.6). Catalysed by nucleoside-diphosphate kinase: ndk.

Reaction sequence 25:
1. D-Ribulose 5-phosphate <=> D-Arabinose 5-phosphate. D-Arabinose 5-phosphate <=> D-Ribulose 5-phosphate (R01530, EC 5.3.1.13). Catalysed by arabinose-5-phosphate isomerase: kdsD (Pan97_51600).
2. D-Arabinose 5-phosphate <=> 3-Deoxy-D-manno-octulosonate 8-phosphate. 3-Deoxy-D-manno-octulosonate 8-phosphate + Orthophosphate <=> Phosphoenolpyruvate + D-Arabinose 5-phosphate + H2O (R03254, EC 2.5.1.55). Catalysed by 2-dehydro-3-deoxyphosphooctonate aldolase (KDO 8-P synthase): kdsA (Pan97_19000).
3. 3-Deoxy-D-manno-octulosonate 8-phosphate <=> 3-Deoxy-D-manno-octulosonate. 3-Deoxy-D-manno-octulosonate 8-phosphate + H2O <=> 3-Deoxy-D-manno-octulosonate + Orthophosphate (R03350, EC 3.1.3.45). Catalysed by 3-deoxy-D-manno-octulosonate 8-phosphate phosphatase (KDO 8-P phosphatase): kdsC (Pan97_51590).
4. 3-Deoxy-D-manno-octulosonate <=> CMP-3-deoxy-D-manno-octulosonate. CTP + 3-Deoxy-D-manno-octulosonate <=> Diphosphate + CMP-3-deoxy-D-manno-octulosonate (R03351, EC 2.7.7.38). Catalysed by 3-deoxy-manno-octulosonate cytidylyltransferase (CMP-KDO synthetase): kpsU (Pan97_41460).

Reaction sequence 26:
1. Sulfate <=> Adenylyl sulfate. ATP + Sulfate <=> Diphosphate + Adenylyl sulfate (R00529, EC 2.7.7.4). Catalysed by bifunctional enzyme CysN/CysC: cysN (Pan97_07160), cysNC (Pan97_30300); sulfate adenylyltransferase subunit 2: cysD_1 (Pan97_07150), cysD_2 (Pan97_30310).
2. Adenylyl sulfate <=> 3'-Phosphoadenylyl sulfate. ATP + Adenylyl sulfate <=> ADP + 3'-Phosphoadenylyl sulfate (R00509, EC 2.7.1.25). Catalysed by adenylylsulfate kinase: cysC (Pan97_08460); bifunctional enzyme CysN/CysC: cysN, cysNC.
3. 3'-Phosphoadenylyl sulfate <=> Sulfite. Thioredoxin + 3'-Phosphoadenylyl sulfate <=> Thioredoxin disulfide + Sulfite + Adenosine 3',5'-bisphosphate (R02021, EC 1.8.4.8). Catalysed by phosphoadenosine phosphosulfate reductase: cysH (Pan97_37300).
4. Sulfite <=> Hydrogen sulfide. Hydrogen sulfide + 6 Oxidized ferredoxin + 3 H2O <=> Sulfite + 6 Reduced ferredoxin + 6 H+ (R00859, EC 1.8.7.1). Catalysed by sulfite reductase (ferredoxin): sir (Pan97_18590).

Reaction sequence 27:
1. Glycine + Lipoylprotein <=> [Protein]-S8-aminomethyldihydrolipoyllysine + CO2 (R03425, EC 1.4.4.2). Catalysed by glycine cleavage system P protein (glycine dehydrogenase) subunit 1: gcvPA (Pan97_10890); glycine cleavage system P protein (glycine dehydrogenase) subunit 2: gcvPB (Pan97_10880).
2. [Protein]-S8-aminomethyldihydrolipoyllysine + Tetrahydrofolate <=> Dihydrolipoylprotein + 5,10-Methylenetetrahydrofolate + Ammonia (R04125, EC 2.1.2.10). Catalysed by glycine cleavage system T protein (aminomethyltransferase): gcvT (Pan97_10910).
3. Dihydrolipoylprotein <=> Lipoylprotein. Dihydrolipoylprotein + NAD+ <=> Lipoylprotein + NADH + H+ (R03815, EC 1.8.1.4). Catalysed by dihydrolipoyl dehydrogenase: lpdA.
4. From the substrate of step 2: Glycine + Tetrahydrofolate <=> Ammonia + 5,10-Methylenetetrahydrofolate. Glycine + Tetrahydrofolate + NAD+ <=> 5,10-Methylenetetrahydrofolate + Ammonia + CO2 + NADH + H+ (R01221, EC 1.4.1.27). Catalysed by glycine cleavage system P protein (glycine dehydrogenase) subunit 1: gcvPA; glycine cleavage system P protein (glycine dehydrogenase) subunit 2: gcvPB; dihydrolipoyl dehydrogenase: lpdA; glycine cleavage system T protein (aminomethyltransferase): gcvT; glycine cleavage system H protein: gcvH_1 (Pan97_09280), gcvH_2 (Pan97_10900).

Reaction sequence 28:
1. 3-Methyl-2-oxobutanoic acid + Acetyl-CoA <=> alpha-Isopropylmalate. alpha-Isopropylmalate + CoA <=> Acetyl-CoA + 3-Methyl-2-oxobutanoic acid + H2O (R01213, EC 2.3.3.13). Catalysed by 2-isopropylmalate synthase: leuA_1 (Pan97_12260), leuA_2 (Pan97_30570).
2. alpha-Isopropylmalate => (2R,3S)-3-Isopropylmalate. alpha-Isopropylmalate <=> 2-Isopropylmaleate + H2O (R03968, EC 4.2.1.33). Catalysed by 3-isopropylmalate/(R)-2-methylmalate dehydratase large subunit: leuC (Pan97_20550); 3-isopropylmalate/(R)-2-methylmalate dehydratase small subunit: leuD1 (Pan97_20560). Then: (2R,3S)-3-Isopropylmalate <=> 2-Isopropylmaleate + H2O (R04001, EC 4.2.1.33). Catalysed by 3-isopropylmalate/(R)-2-methylmalate dehydratase large subunit: leuC; 3-isopropylmalate/(R)-2-methylmalate dehydratase small subunit: leuD1.
3. (2R,3S)-3-Isopropylmalate <=> 4-Methyl-2-oxopentanoate. (2R,3S)-3-Isopropylmalate + NAD+ <=> (2S)-2-Isopropyl-3-oxosuccinate + NADH + H+ (R04426, EC 1.1.1.85). Catalysed by 3-isopropylmalate dehydrogenase: leuB_1 (Pan97_12370), leuB_2 (Pan97_28350). Then: 4-Methyl-2-oxopentanoate + CO2 <=> (2S)-2-Isopropyl-3-oxosuccinate (R01652). Non-enzymatic.

Reaction sequence 29 (genes listed for only part of it):
1. Acetyl-CoA <=> Malonyl-CoA. ATP + Acetyl-CoA + HCO3- <=> ADP + Orthophosphate + Malonyl-CoA (R00742, EC 6.4.1.2). Catalysed by acetyl-CoA carboxylase, biotin carboxylase subunit: accC (Pan97_18860); acetyl-CoA carboxylase carboxyl transferase subunit alpha: accA (Pan97_17220); acetyl-CoA carboxylase carboxyl transferase subunit beta: accD (Pan97_48460); acetyl-CoA carboxylase biotin carboxyl carrier protein: accB (Pan97_18870).
2. Malonyl-CoA <=> Malonyl-[acyl-carrier protein]. Malonyl-CoA + Acyl-carrier protein <=> CoA + Malonyl-[acyl-carrier protein] (R01626, EC 2.3.1.39). Catalysed by [acyl-carrier-protein] S-malonyltransferase: fabD (Pan97_17510), fenF (Pan97_25990).
3. From the substrate of step 1: Acetyl-CoA <=> Acetyl-[acyl-carrier protein]. Reaction R01624. No gene is listed for this step.
4. Acetyl-[acyl-carrier protein] + Malonyl-[acyl-carrier protein] <=> Acetoacetyl-[acp]. Reaction R04355 (fabF_1, fabF_2, fabF_3, fabF_4, Pan97_41420, fabF_5), as in step 1 of reaction sequence 1.
* Alternative to steps 3-4: Acetyl-CoA + Malonyl-[acyl-carrier protein] <=> Acetoacetyl-[acp]. Acetyl-CoA + Malonyl-[acyl-carrier protein] <=> Acetoacetyl-[acp] + CoA + CO2 (R10707, EC 2.3.1.180). Catalysed by 3-oxoacyl-[acyl-carrier-protein] synthase III: fabH_1 (Pan97_03420), fabH_2 (Pan97_20500), fabH_4 (Pan97_45720).

Reaction sequence 30:
1. Octanoyl-[acp] <=> [Lipoyl-carrier protein E2]-N6-octanoyl-L-lysine. Octanoyl-[acp] + Lipoyl-carrier protein E2 <=> [Lipoyl-carrier protein E2]-N6-octanoyl-L-lysine + Acyl-carrier protein (R12427, EC 2.3.1.181). Catalysed by lipoyl(octanoyl) transferase: lipB (Pan97_44160).
2. [Lipoyl-carrier protein E2]-N6-octanoyl-L-lysine <=> Enzyme N6-(dihydrolipoyl)lysine. [Lipoyl-carrier protein E2]-N6-octanoyl-L-lysine + [Fe-S] cluster scaffold protein carrying a [4Fe-4S]2+ cluster + 2 S-Adenosyl-L-methionine + 2 Reduced [2Fe-2S] ferredoxin + 8 H+ <=> Enzyme N6-(dihydrolipoyl)lysine + [Fe-S] cluster scaffold protein + 2 Hydrogen sulfide + 4 Fe2+ + 2 L-Methionine + 2 5'-Deoxyadenosine + 2 Oxidized [2Fe-2S] ferredoxin (R12423, EC 2.8.1.8). Catalysed by lipoyl synthase: lipA (Pan97_44150).
3. From the substrate of step 1: Octanoyl-[acp] <=> [Glycine cleavage system H]-N6-octanoyl-L-lysine. Octanoyl-[acp] + Glycine cleavage system H <=> [Glycine cleavage system H]-N6-octanoyl-L-lysine + Acyl-carrier protein (R12428, EC 2.3.1.181). Catalysed by lipoyl(octanoyl) transferase: lipB; lipoyl(octanoyl) transferase: lipM (Pan97_10870).
4. [Glycine cleavage system H]-N6-octanoyl-L-lysine <=> Dihydrolipoylprotein. [Glycine cleavage system H]-N6-octanoyl-L-lysine + [Fe-S] cluster scaffold protein carrying a [4Fe-4S]2+ cluster + 2 S-Adenosyl-L-methionine + 2 Reduced [2Fe-2S] ferredoxin + 8 H+ <=> Dihydrolipoylprotein + [Fe-S] cluster scaffold protein + 2 Hydrogen sulfide + 4 Fe2+ + 2 L-Methionine + 2 5'-Deoxyadenosine + 2 Oxidized [2Fe-2S] ferredoxin (R12424, EC 2.8.1.8). Catalysed by lipoyl synthase: lipA.

Reaction sequence 31:
1. L-Glutamate <=> L-Glutamyl 5-phosphate. ATP + L-Glutamate <=> ADP + L-Glutamyl 5-phosphate (R00239, EC 2.7.2.11). Catalysed by glutamate 5-kinase: proB (Pan97_09160).
2. L-Glutamyl 5-phosphate <=> L-Glutamate 5-semialdehyde. L-Glutamate 5-semialdehyde + Orthophosphate + NADP+ <=> L-Glutamyl 5-phosphate + NADPH + H+ (R03313, EC 1.2.1.41). Catalysed by glutamate-5-semialdehyde dehydrogenase: proA_2 (Pan97_40770).
3. L-Glutamate 5-semialdehyde <=> (S)-1-Pyrroline-5-carboxylate. L-Glutamate 5-semialdehyde <=> (S)-1-Pyrroline-5-carboxylate + H2O (R03314). Non-enzymatic.

Name of this pathway: Metabolic pathways - Bremerella volcania
KEGG pathway bvo01100
